A KEGG organism pathway
Organism: Alcaligenes sp. NLF5-7 (Prokaryotes > Bacteria > Betaproteobacteria > Alcaligenes)
Projected from a reference pathway through KEGG orthologs, so not all of it need apply to this organism.
Only part of this genome's gene assignments is listed here.

Reaction sequence 1
(1) Glycerone phosphate <=> D-Glyceraldehyde 3-phosphate. D-Glyceraldehyde 3-phosphate <=> Glycerone phosphate (R01015, EC 5.3.1.1). Catalysed by triosephosphate isomerase (TIM): tpiA (MID00_13970).
(2) D-Glyceraldehyde 3-phosphate <=> 3-Phospho-D-glyceroyl phosphate. D-Glyceraldehyde 3-phosphate + Orthophosphate + NAD+ <=> 3-Phospho-D-glyceroyl phosphate + NADH + H+ (R01061, EC 1.2.1.12). Catalysed by glyceraldehyde 3-phosphate dehydrogenase (phosphorylating): gap (MID00_03745).
(3) 3-Phospho-D-glyceroyl phosphate <=> 3-Phospho-D-glycerate. ATP + 3-Phospho-D-glycerate <=> ADP + 3-Phospho-D-glyceroyl phosphate (R01512, EC 2.7.2.3). Catalysed by phosphoglycerate kinase: MID00_03740.
(4) 3-Phospho-D-glycerate <=> 2-Phospho-D-glycerate. 2-Phospho-D-glycerate <=> 3-Phospho-D-glycerate (R01518, EC 5.4.2.11). Catalysed by 2,3-bisphosphoglycerate-dependent phosphoglycerate mutase: gpmA (MID00_10255).
(5) 2-Phospho-D-glycerate <=> Phosphoenolpyruvate. 2-Phospho-D-glycerate <=> Phosphoenolpyruvate + H2O (R00658, EC 4.2.1.11). Catalysed by enolase 1/2/3: eno (MID00_14495).
(6) Phosphoenolpyruvate => Pyruvate. ATP + Pyruvate <=> ADP + Phosphoenolpyruvate (R00200, EC 2.7.1.40). Catalysed by pyruvate kinase: pyk (MID00_04520).

Reaction sequence 2
(1) D-Fructose 6-phosphate + D-Glyceraldehyde 3-phosphate <=> D-Erythrose 4-phosphate + D-Xylulose 5-phosphate (R01067, EC 2.2.1.1). Catalysed by transketolase: tkt (MID00_03750).
(2) D-Erythrose 4-phosphate + D-Fructose 6-phosphate <=> Sedoheptulose 7-phosphate + D-Glyceraldehyde 3-phosphate. Sedoheptulose 7-phosphate + D-Glyceraldehyde 3-phosphate <=> D-Erythrose 4-phosphate + D-Fructose 6-phosphate (R08575, EC 2.2.1.2). Catalysed by transaldolase: tal (MID00_03020).
(3) Sedoheptulose 7-phosphate + D-Glyceraldehyde 3-phosphate <=> D-Ribose 5-phosphate + D-Xylulose 5-phosphate (R01641, EC 2.2.1.1). Catalysed by transketolase: tkt.
(4) D-Xylulose 5-phosphate <=> D-Ribulose 5-phosphate. D-Ribulose 5-phosphate <=> D-Xylulose 5-phosphate (R01529, EC 5.1.3.1). Catalysed by ribulose-phosphate 3-epimerase: rpe (MID00_06660).
(5) D-Ribulose 5-phosphate <=> D-Ribose 5-phosphate. D-Ribose 5-phosphate <=> D-Ribulose 5-phosphate (R01056, EC 5.3.1.6). Catalysed by ribose 5-phosphate isomerase A: rpiA (MID00_01425).

Reaction sequence 3
(1) 3-Phospho-D-glycerate => 3-Phosphonooxypyruvate. 3-Phospho-D-glycerate + NAD+ <=> 3-Phosphonooxypyruvate + NADH + H+ (R01513, EC 1.1.1.95). Catalysed by D-3-phosphoglycerate dehydrogenase / 2-oxoglutarate reductase: serA (MID00_04170).
(2) 3-Phosphonooxypyruvate => O-Phospho-L-serine. O-Phospho-L-serine + 2-Oxoglutarate <=> 3-Phosphonooxypyruvate + L-Glutamate (R04173, EC 2.6.1.52). Catalysed by phosphoserine aminotransferase: serC (MID00_12820), serC (MID00_15150).
(3) O-Phospho-L-serine => L-Serine. O-Phospho-L-serine + H2O <=> L-Serine + Orthophosphate (R00582, EC 3.1.3.3). Catalysed by phosphoserine phosphatase: serB (MID00_14070).

Reaction sequence 4
(1) Oxaloacetate + Acetyl-CoA <=> Citrate. Citrate + CoA <=> Acetyl-CoA + H2O + Oxaloacetate (R00351, EC 2.3.3.1, 2.3.3.5). Catalysed by citrate synthase: gltA (MID00_01875); 2-methylcitrate synthase: prpC (MID00_01935).
(2) Citrate => Isocitrate. Citrate <=> cis-Aconitate + H2O (R01325, EC 4.2.1.3). Catalysed by aconitate hydratase 2 / 2-methylisocitrate dehydratase: acnB (MID00_01950); aconitate hydratase A / 2-methylisocitrate dehydratase: acnA (MID00_00350), acnA (MID00_09185). Then: Isocitrate <=> cis-Aconitate + H2O (R01900, EC 4.2.1.3). Catalysed by aconitate hydratase 2 / 2-methylisocitrate dehydratase: acnB; aconitate hydratase A / 2-methylisocitrate dehydratase: acnA. Alternatively: Citrate <=> Isocitrate (R01324, EC 4.2.1.3). Catalysed by aconitate hydratase 2 / 2-methylisocitrate dehydratase: acnB; aconitate hydratase A / 2-methylisocitrate dehydratase: acnA.
(3) Isocitrate => 2-Oxoglutarate. Isocitrate + NADP+ <=> Oxalosuccinate + NADPH + H+ (R01899, EC 1.1.1.42). Catalysed by isocitrate dehydrogenase: icd (MID00_13820). Then: Oxalosuccinate <=> 2-Oxoglutarate + CO2 (R00268, EC 1.1.1.42). Catalysed by isocitrate dehydrogenase: icd. Alternatively: Isocitrate + NADP+ <=> 2-Oxoglutarate + CO2 + NADPH + H+ (R00267, EC 1.1.1.42). Catalysed by isocitrate dehydrogenase: icd.

Reaction sequence 5
(1) Acetyl-CoA <=> Acetyl phosphate. Acetyl-CoA + Orthophosphate <=> CoA + Acetyl phosphate (R00230, EC 2.3.1.8). Catalysed by phosphate acetyltransferase: MID00_12090.
(2) Acetyl phosphate <=> Acetate. ATP + Acetate <=> ADP + Acetyl phosphate (R00315, EC 2.7.2.1). Catalysed by acetate kinase: MID00_12095.

Reaction sequence 6 (genes listed for only part of it)
(1) CO2 + D-Ribulose 1,5-bisphosphate => 3-Phospho-D-glycerate. Reaction R00024.
(2) 3-Phospho-D-glycerate <=> 3-Phospho-D-glyceroyl phosphate. Reaction R01512 (MID00_03740), as in step 3 of reaction sequence 1.
(3) 3-Phospho-D-glyceroyl phosphate <=> D-Glyceraldehyde 3-phosphate. Reaction R01061 (gap), as in step 2 of reaction sequence 1.
(4) D-Glyceraldehyde 3-phosphate <=> Glycerone phosphate. Reaction R01015 (tpiA), as in step 1 of reaction sequence 1.
(5) D-Glyceraldehyde 3-phosphate + Glycerone phosphate <=> D-Fructose 1,6-bisphosphate. D-Fructose 1,6-bisphosphate <=> Glycerone phosphate + D-Glyceraldehyde 3-phosphate (R01068, EC 4.1.2.13). Catalysed by fructose-bisphosphate aldolase, class II: fba (MID00_03715).
(6) D-Fructose 1,6-bisphosphate => D-Fructose 6-phosphate. Reaction R00762.
(7) D-Fructose 6-phosphate + D-Glyceraldehyde 3-phosphate <=> D-Erythrose 4-phosphate + D-Xylulose 5-phosphate. Reaction R01067 (tkt), as in step 1 of reaction sequence 2.
(8) D-Erythrose 4-phosphate + Glycerone phosphate => Sedoheptulose 1,7-bisphosphate. Sedoheptulose 1,7-bisphosphate <=> Glycerone phosphate + D-Erythrose 4-phosphate (R01829, EC 4.1.2.13). Catalysed by fructose-bisphosphate aldolase, class II: fba.
(9) From the product of step 7: D-Erythrose 4-phosphate + D-Fructose 6-phosphate <=> Sedoheptulose 7-phosphate + D-Glyceraldehyde 3-phosphate. Reaction R08575 (tal), as in step 2 of reaction sequence 2.
(10) From the product of step 8: Sedoheptulose 1,7-bisphosphate => Sedoheptulose 7-phosphate. Reaction R01845.
(11) Sedoheptulose 7-phosphate + D-Glyceraldehyde 3-phosphate <=> D-Ribose 5-phosphate + D-Xylulose 5-phosphate. Reaction R01641 (tkt), as in step 3 of reaction sequence 2.
(12) D-Ribose 5-phosphate <=> D-Ribulose 5-phosphate. Reaction R01056 (rpiA), as in step 5 of reaction sequence 2.
(13) From the product of step 11: D-Xylulose 5-phosphate <=> D-Ribulose 5-phosphate. Reaction R01529 (rpe), as in step 4 of reaction sequence 2.
(14) D-Ribulose 5-phosphate => D-Ribulose 1,5-bisphosphate. Reaction R01523.

Reaction sequence 7 (genes listed for only part of it)
(1) Acetyl-CoA + Oxaloacetate <=> Citrate. Reaction R00351 (gltA, prpC), as in step 1 of reaction sequence 4.
(2) Citrate => Isocitrate. Reaction R01325 (acnB, acnA), as in step 2 of reaction sequence 4. Then: Reaction R01900 (acnB, acnA), as in step 2 of reaction sequence 4. Alternatively: Reaction R01324 (acnB, acnA), as in step 2 of reaction sequence 4.
(3) Isocitrate => 2-Oxoglutarate. Reaction R01899 (icd), as in step 3 of reaction sequence 4. Then: Reaction R00268 (icd), as in step 3 of reaction sequence 4. Alternatively: Reaction R00267 (icd), as in step 3 of reaction sequence 4.
(4) 2-Oxoglutarate + Enzyme N6-(lipoyl)lysine => [Dihydrolipoyllysine-residue succinyltransferase] S-succinyldihydrolipoyllysine. 2-Oxoglutarate + Thiamin diphosphate <=> 3-Carboxy-1-hydroxypropyl-ThPP + CO2 (R00621, EC 1.2.4.2). Catalysed by 2-oxoglutarate dehydrogenase E1 component: MID00_01845. Then: 3-Carboxy-1-hydroxypropyl-ThPP + Enzyme N6-(lipoyl)lysine <=> [Dihydrolipoyllysine-residue succinyltransferase] S-succinyldihydrolipoyllysine + Thiamin diphosphate (R03316, EC 1.2.4.2). Catalysed by 2-oxoglutarate dehydrogenase E1 component: MID00_01845. Alternatively: 2-Oxoglutarate + Enzyme N6-(lipoyl)lysine <=> [Dihydrolipoyllysine-residue succinyltransferase] S-succinyldihydrolipoyllysine + CO2 (R01700, EC 1.2.4.2). Catalysed by 2-oxoglutarate dehydrogenase E1 component: MID00_01845.
(5) [Dihydrolipoyllysine-residue succinyltransferase] S-succinyldihydrolipoyllysine => Succinyl-CoA + Enzyme N6-(dihydrolipoyl)lysine. Succinyl-CoA + Enzyme N6-(dihydrolipoyl)lysine <=> CoA + [Dihydrolipoyllysine-residue succinyltransferase] S-succinyldihydrolipoyllysine (R02570, EC 2.3.1.61). Catalysed by 2-oxoglutarate dehydrogenase E2 component (dihydrolipoamide succinyltransferase): odhB (MID00_01840).
(6) Enzyme N6-(dihydrolipoyl)lysine => Enzyme N6-(lipoyl)lysine. Enzyme N6-(dihydrolipoyl)lysine + NAD+ <=> Enzyme N6-(lipoyl)lysine + NADH + H+ (R07618, EC 1.8.1.4). Catalysed by dihydrolipoyl dehydrogenase: MID00_02505, MID00_17115, lpdA (MID00_17165).
(7) Succinyl-CoA <=> Succinate. ATP + Succinate + CoA <=> ADP + Orthophosphate + Succinyl-CoA (R00405, EC 6.2.1.5). Catalysed by succinyl-CoA synthetase alpha subunit: sucD (MID00_16175); succinyl-CoA synthetase beta subunit: sucC (MID00_16170).
(8) Succinate <=> Fumarate. Quinone + Succinate <=> Hydroquinone + Fumarate (R02164, EC 1.3.5.1). Catalysed by succinate dehydrogenase flavoprotein subunit: sdhA (MID00_01890); succinate dehydrogenase cytochrome b subunit: sdhC (MID00_01900); succinate dehydrogenase membrane anchor subunit: sdhD (MID00_01895).
(9) Fumarate <=> (S)-Malate. (S)-Malate <=> Fumarate + H2O (R01082, EC 4.2.1.2). Catalysed by fumarate hydratase, class I: MID00_03280; fumarate hydratase, class II: fumC (MID00_17995).
(10) (S)-Malate => Oxaloacetate. Reaction R00342 or R00361.

Reaction sequence 8 (genes listed for only part of it)
(1) Phosphoenolpyruvate => Oxaloacetate. Orthophosphate + Oxaloacetate <=> H2O + Phosphoenolpyruvate + CO2 (R00345, EC 4.1.1.31). Catalysed by phosphoenolpyruvate carboxylase: ppc (MID00_05850).
(2) Oxaloacetate <=> (S)-Malate. Reaction R00343.
(3) (S)-Malate <=> Pyruvate + CO2. (S)-Malate + NADP+ <=> Pyruvate + CO2 + NADPH + H+ (R00216, EC 1.1.1.40). Catalysed by malate dehydrogenase (oxaloacetate-decarboxylating)(NADP+): MID00_03770.
(4) Pyruvate => Phosphoenolpyruvate. Reaction R00206.

Further reactions
Acetyl-CoA => Malonyl-CoA. ATP + Acetyl-CoA + HCO3- <=> ADP + Orthophosphate + Malonyl-CoA (R00742, EC 6.4.1.2). Catalysed by acetyl-CoA carboxylase, biotin carboxylase subunit: accC (MID00_11100); acetyl-CoA carboxylase carboxyl transferase subunit alpha: MID00_02220; acetyl-CoA carboxylase carboxyl transferase subunit beta: accD (MID00_14225); acetyl-CoA carboxylase biotin carboxyl carrier protein: accB (MID00_11095).
3-Hydroxypropionyl-CoA => Propenoyl-CoA. 3-Hydroxypropionyl-CoA <=> Propenoyl-CoA + H2O (R03045, EC 4.2.1.17). Catalysed by 3-hydroxyacyl-CoA dehydrogenase / enoyl-CoA hydratase / 3-hydroxybutyryl-CoA epimerase: MID00_08385.
Crotonoyl-CoA <=> (S)-3-Hydroxybutanoyl-CoA. (S)-3-Hydroxybutanoyl-CoA <=> Crotonoyl-CoA + H2O (R03026, EC 4.2.1.17). Catalysed by 3-hydroxyacyl-CoA dehydrogenase / enoyl-CoA hydratase / 3-hydroxybutyryl-CoA epimerase: MID00_08385.
(S)-3-Hydroxybutanoyl-CoA <=> Acetoacetyl-CoA. (S)-3-Hydroxybutanoyl-CoA + NAD+ <=> Acetoacetyl-CoA + NADH + H+ (R01975, EC 1.1.1.35). Catalysed by 3-hydroxyacyl-CoA dehydrogenase / enoyl-CoA hydratase / 3-hydroxybutyryl-CoA epimerase: MID00_08385.
Pyruvate => Phosphoenolpyruvate. ATP + Pyruvate + H2O <=> AMP + Phosphoenolpyruvate + Orthophosphate (R00199, EC 2.7.9.2). Catalysed by pyruvate, water dikinase: ppsA (MID00_17305).
alpha-D-Glucose 6-phosphate <=> D-Fructose 6-phosphate (R13199, EC 5.3.1.9). Catalysed by glucose-6-phosphate isomerase: pgi (MID00_09715).
Glycine => L-Serine. 5,10-Methylenetetrahydrofolate + Glycine + H2O <=> Tetrahydrofolate + L-Serine (R00945, EC 2.1.2.1). Catalysed by glycine hydroxymethyltransferase: MID00_12825.
Glycine => Ammonia. Glycine + Tetrahydrofolate + NAD+ <=> 5,10-Methylenetetrahydrofolate + Ammonia + CO2 + NADH + H+ (R01221, EC 1.4.1.27). Catalysed by dihydrolipoyl dehydrogenase: MID00_02505, MID00_17115, lpdA; glycine cleavage system H protein: gcvH (MID00_04570).
10-Formyltetrahydrofolate => 5,10-Methenyltetrahydrofolate. 5,10-Methenyltetrahydrofolate + H2O <=> 10-Formyltetrahydrofolate + H+ (R01655, EC 3.5.4.9). Catalysed by methylenetetrahydrofolate dehydrogenase (NADP+) / methenyltetrahydrofolate cyclohydrolase: folD (MID00_17140).
5,10-Methenyltetrahydrofolate => 5,10-Methylenetetrahydrofolate. 5,10-Methylenetetrahydrofolate + NADP+ <=> 5,10-Methenyltetrahydrofolate + NADPH (R01220, EC 1.5.1.5). Catalysed by methylenetetrahydrofolate dehydrogenase (NADP+) / methenyltetrahydrofolate cyclohydrolase: folD.
5,10-Methylenetetrahydrofolate => 5-Methyltetrahydrofolate. 5-Methyltetrahydrofolate + NAD+ <=> 5,10-Methylenetetrahydrofolate + NADH + H+ (R07168, EC 1.5.1.54). Catalysed by methylenetetrahydrofolate reductase (NADH): metF (MID00_05890).
3-Oxopropanoate => Acetyl-CoA. 3-Oxopropanoate + CoA + NAD+ <=> Acetyl-CoA + CO2 + NADH + H+ (R00705, EC 1.2.1.18, 1.2.1.27). Catalysed by malonate-semialdehyde dehydrogenase (acetylating) / methylmalonate-semialdehyde dehydrogenase: MID00_14400, MID00_16095.
3-Oxopropanoate => Acetyl-CoA. 3-Oxopropanoate + CoA + NADP+ <=> Acetyl-CoA + CO2 + NADPH + H+ (R00706, EC 1.2.1.18). Catalysed by malonate-semialdehyde dehydrogenase (acetylating) / methylmalonate-semialdehyde dehydrogenase: MID00_14400, MID00_16095.
Dihydrolipoylprotein => Lipoylprotein. Dihydrolipoylprotein + NAD+ <=> Lipoylprotein + NADH + H+ (R03815, EC 1.8.1.4). Catalysed by dihydrolipoyl dehydrogenase: MID00_02505, MID00_17115, lpdA.
2-Oxoglutarate <=> L-Glutamate. L-Glutamate + NADP+ + H2O <=> 2-Oxoglutarate + Ammonia + NADPH + H+ (R00248, EC 1.4.1.3). Catalysed by glutamate dehydrogenase (NAD(P)+): MID00_06965.
(Z)-But-2-ene-1,2,3-tricarboxylate <=> (2S,3R)-3-Hydroxybutane-1,2,3-tricarboxylate. (2S,3R)-3-Hydroxybutane-1,2,3-tricarboxylate <=> (Z)-But-2-ene-1,2,3-tricarboxylate + H2O (R04425, EC 4.2.1.99). Catalysed by aconitate hydratase 2 / 2-methylisocitrate dehydratase: acnB; aconitate hydratase A / 2-methylisocitrate dehydratase: acnA.
Isocitrate => Glyoxylate. Isocitrate <=> Succinate + Glyoxylate (R00479, EC 4.1.3.1). Catalysed by isocitrate/methylisocitrate lyase: aceA (MID00_15360).
Pyruvate => Acetyl-CoA. Pyruvate + CoA + NAD+ <=> Acetyl-CoA + CO2 + NADH + H+ (R00209, EC 1.2.1.104). Catalysed by pyruvate dehydrogenase E1 component: aceE (MID00_17155); dihydrolipoyl dehydrogenase: MID00_02505, MID00_17115, lpdA; pyruvate dehydrogenase E2 component (dihydrolipoyllysine-residue acetyltransferase): aceF (MID00_17160).
2-Oxoglutarate => Succinyl-CoA. 2-Oxoglutarate + CoA + NAD+ <=> Succinyl-CoA + CO2 + NADH + H+ (R08549, EC 1.2.1.105). Catalysed by 2-oxoglutarate dehydrogenase E1 component: MID00_01845; dihydrolipoyl dehydrogenase: MID00_02505, MID00_17115, lpdA; 2-oxoglutarate dehydrogenase E2 component (dihydrolipoamide succinyltransferase): odhB.
alpha-D-Glucose 6-phosphate <=> beta-D-Fructose 6-phosphate (R02740, EC 5.3.1.9). Catalysed by glucose-6-phosphate isomerase: pgi.
Formate => CO2. Formate + NAD+ <=> H+ + CO2 + NADH (R00519, EC 1.17.1.9). Catalysed by formate dehydrogenase major subunit: fdhF (MID00_04110), fdnG (MID00_09830).
Formaldehyde => Formate. S-Formylglutathione + H2O <=> Formate + Glutathione (R00527, EC 3.1.2.12). Catalysed by S-formylglutathione hydrolase: fghA (MID00_08920).

Other genes on the map
prpB (MID00_01930): methylisocitrate lyase [K03417; EC 4.1.3.30]

The pathway described above: Carbon metabolism - Alcaligenes sp. NLF5-7
KEGG pathway alcn01200
Class: Pathway map

Modules complete in this genome
Serine biosynthesis, glycerate-3P => serine (M00020)
Citrate cycle, first carbon oxidation, oxaloacetate => 2-oxoglutarate (M00010)
Citrate cycle, second carbon oxidation, 2-oxoglutarate => oxaloacetate (M00011)
Glyoxylate cycle (M00012)
Glycolysis, core module involving three-carbon compounds (M00002)
Pentose phosphate pathway, non-oxidative phase, fructose-6P => ribose-5P (M00007)
Phosphate acetyltransferase-acetate kinase pathway, acetyl-CoA => acetate (M00579)
Pyruvate oxidation, pyruvate => acetyl-CoA (M00307)
